sulfolactate degradation III in an organism or community that the file does not name
Subsystem of miBC2022_Anaerocaecibacter_muris_CLA_AA_M11-draft (thh32/MiMiC2), a genome-scale metabolic model of an organism or community that the file does not name. It holds 7 reactions and 2 genes.

1. L-Aspartate:2-oxoglutarate aminotransferase, EC 2.6.1.1
   2-Oxoglutarate + L-Aspartate ⇌ L-Glutamate + Oxaloacetate  (cytosol)
   Genes: NODE_3_length_262420_cov_459.859973_157845_156655

2. L-Phenylalanine:2-oxoglutarate aminotransferase, EC 2.6.1.1, 2.6.1.57, 2.6.1.27
   2-Oxoglutarate + L-Phenylalanine ⇌ L-Glutamate + Phenylpyruvate  (cytosol)
   Genes: NODE_1_length_400106_cov_444.264081_185704_186738 or NODE_3_length_262420_cov_459.859973_157845_156655

3. L-Tyrosine:2-oxoglutarate aminotransferase, EC 2.6.1.1
   2-Oxoglutarate + L-Tyrosine ⇌ L-Glutamate + p-hydroxyphenylpyruvate  (cytosol)
   Genes: NODE_1_length_400106_cov_444.264081_185704_186738 or NODE_3_length_262420_cov_459.859973_157845_156655

4. L-Cysteine:2-oxoglutarate aminotransferase, EC 2.6.1.1
   2-Oxoglutarate + L-Cysteine ⇌ L-Glutamate + Mercaptopyruvate  (cytosol)
   Genes: NODE_3_length_262420_cov_459.859973_157845_156655

5. L-Cysteate:2-oxoglutarate aminotransferase, EC 2.6.1.1
   2-Oxoglutarate + L-Cysteate ⇌ L-Glutamate + 3-Sulfopyruvate  (cytosol)
   Genes: NODE_3_length_262420_cov_459.859973_157845_156655

6. 3-Sulfino-L-alanine:2-oxoglutarate aminotransferase, EC 2.6.1.1
   2-Oxoglutarate + 3-Sulfinoalanine ⇌ L-Glutamate + 3-Sulfinopyruvate  (cytosol)
   Genes: NODE_3_length_262420_cov_459.859973_157845_156655

7. L-erythro-4-Hydroxyglutamate:2-oxoglutarate aminotransferase, EC 2.6.1.1
   2-Oxoglutarate + (2S,4R)-2-amino-4-hydroxypentanedioate ⇌ L-Glutamate + (2R)-2-hydroxy-4-oxopentanedioate  (cytosol)
   Genes: NODE_3_length_262420_cov_459.859973_157845_156655